One subsystem of bin_101 (msysbio/microbetag), a genome-scale metabolic model of an organism or community that the file does not name: 43 reactions and 22 genes.
The model file names no subsystems; reactions are grouped by the subsystem or pathway that their identifiers have in BiGG, VMH, KEGG or MetaCyc, so a group may be only a fragment of its pathway.

1. 3-hydroxyacyl-[acyl-carrier-protein] dehydratase (n-C8:0), EC 2.3.1.-, 2.3.1.85, 2.3.1.86, 4.2.1.58, 4.2.1.59, 4.2.1.61
   (R)-3-Hydroxyoctanoyl-[acyl-carrier protein] -> H2O + Trans-Oct-2-enoyl-[acyl-carrier protein]  (cytosol)
   Genes: c_000000001749_76

2. Enoyl-[acyl-carrier-protein] reductase (NADPH) (n-C8:0), EC 2.3.1.86
   H+ + NADPH + Trans-Oct-2-enoyl-[acyl-carrier protein] -> NADP+ + Octanoyl-ACP (n-C8:0ACP)  (cytosol)
   Genes: c_000000013109_21

3. Fatty-acyl-ACP hydrolase, EC 3.1.2.21
   H2O + Octanoyl-ACP (n-C8:0ACP) -> Acyl carrier protein + H+ + Octanoate (n-C8:0)  (cytosol)

4. Acyl-[acyl-carrier-protein] synthetase  (n-C14:1), EC 6.2.1.20
   Acyl carrier protein + ATP + Tetradecenoate (n-C14:1) -> AMP + Diphosphate + Cis-tetradec-7-enoyl-[acyl-carrier protein] (n-C14:1)  (cytosol)
   Genes: c_000000020401_15 or c_000000163334_1

5. Acyl-[acyl-carrier-protein] synthetase  (n-C16:1)
   Acyl carrier protein + ATP + Hexadecenoate (n-C16:1) -> AMP + Cis-hexadec-9-enoyl-[acyl-carrier protein] (n-C16:1) + Diphosphate  (cytosol)
   Genes: c_000000020401_15 or c_000000163334_1

6. Acyl-[acyl-carrier-protein] synthetase  (n-C12:0), EC 6.2.1.
   Acyl carrier protein + ATP + Dodecanoate (n-C12:0) -> AMP + Dodecanoyl-ACP (n-C12:0ACP) + Diphosphate  (cytosol)
   Genes: c_000000020401_15 or c_000000163334_1

7. Acyl-[acyl-carrier-protein] synthetase  (n-C8:0), EC 6.2.1.
   Acyl carrier protein + ATP + Octanoate (n-C8:0) -> AMP + Octanoyl-ACP (n-C8:0ACP) + Diphosphate  (cytosol)
   Genes: c_000000020401_15 or c_000000163334_1

8. D-alanine-D-alanine ligase (reversible), EC 6.3.2.4
   2 D-Alanine + ATP <-> ADP + D-Alanyl-D-alanine + H+ + Phosphate  (cytosol)
   Genes: c_000000005852_5

9. UDP-N-acetylmuramoyl-L-alanyl-D-glutamyl-meso-2,6-diaminopimeloyl-D-alanyl-D-alanine synthetase, EC 6.3.2.10
   D-Alanyl-D-alanine + ATP + UDP-N-acetylmuramoyl-L-alanyl-D-gamma-glutamyl-meso-2,6-diaminopimelate -> ADP + H+ + Phosphate + UDP-N-acetylmuramoyl-L-alanyl-D-glutamyl-meso-2,6-diaminopimeloyl-D-alanyl-D-alanine  (cytosol)
   Genes: c_000000002768_6

10. Phospho-N-acetylmuramoyl-pentapeptide-transferase (meso-2,6-diaminopimelate), EC 2.7.8.13
   Undecaprenyl phosphate + UDP-N-acetylmuramoyl-L-alanyl-D-glutamyl-meso-2,6-diaminopimeloyl-D-alanyl-D-alanine -> Undecaprenyl-diphospho-N-acetylmuramoyl-L-alanyl-D-glutamyl-meso-2,6-diaminopimeloyl-D-alanyl-D-alanine + UMP  (cytosol)
   Genes: c_000000027420_7

11. UDP-N-acetylglucosamine-N-acetylmuramyl-(pentapeptide)pyrophosphoryl-undecaprenol N-acetylglucosamine transferase, EC 2.4.1.227
   UDP-N-acetyl-D-glucosamine + Undecaprenyl-diphospho-N-acetylmuramoyl-L-alanyl-D-glutamyl-meso-2,6-diaminopimeloyl-D-alanyl-D-alanine -> H+ + Undecaprenyl-diphospho-N-acetylmuramoyl-(N-acetylglucosamine)-L-ala-D-glu-meso-2,6-diaminopimeloyl-D-ala-D-ala + UDP  (cytosol)
   Genes: c_000000001749_87

12. Fatty-acid-CoA ligase (decanoate transport via vectoral Co-A coupling)
   ATP [cytosol] + CoA [cytosol] + Decanoate (n-C10:0) [periplasm] + H+ [periplasm] -> AMP [cytosol] + Decanoyl-CoA (n-C10:0CoA) [cytosol] + H+ [cytosol] + Diphosphate [cytosol]
   Genes: c_000000005333_30

13. Fatty-acid-CoA thioesterase (decanoate), EC 3.1.2.2
   Decanoyl-CoA (n-C10:0CoA) + H2O -> CoA + Decanoate (n-C10:0) + H+  (cytosol)

14. Fatty-acid-CoA ligase (dodecanoate transport via vectoral Co-A coupling)
   ATP [cytosol] + CoA [cytosol] + Dodecanoate (n-C12:0) [periplasm] + H+ [periplasm] -> AMP [cytosol] + Dodecanoyl-CoA (n-C12:0CoA) [cytosol] + H+ [cytosol] + Diphosphate [cytosol]
   Genes: c_000000005333_30

15. Fatty-acid-CoA thioesterase (dodecanoate), EC 3.1.2.2
   Dodecanoyl-CoA (n-C12:0CoA) + H2O -> CoA + Dodecanoate (n-C12:0) + H+  (cytosol)

16. Fatty-acid-CoA ligase (tetradecanoate transport via vectoral Co-A coupling)
   ATP [cytosol] + CoA [cytosol] + H+ [periplasm] + Tetradecanoate (n-C14:0) [periplasm] -> AMP [cytosol] + H+ [cytosol] + Diphosphate [cytosol] + Tetradecanoyl-CoA (n-C14:0CoA) [cytosol]
   Genes: c_000000005333_30

17. Fatty-acid-CoA thioesterase (tetradecanoate), EC 3.1.2.2
   H2O + Tetradecanoyl-CoA (n-C14:0CoA) -> CoA + H+ + Tetradecanoate (n-C14:0)  (cytosol)

18. Fatty-acid-CoA ligase (tetradecenoate transport via vectoral Co-A coupling)
   ATP [cytosol] + CoA [cytosol] + H+ [periplasm] + Tetradecenoate (n-C14:1) [periplasm] -> AMP [cytosol] + H+ [cytosol] + Diphosphate [cytosol] + Tetradecenoyl-CoA (n-C14:1CoA) [cytosol]
   Genes: c_000000005333_30

19. Fatty-acid-CoA thioesterase (tetradecenoate)
   H2O + Tetradecenoyl-CoA (n-C14:1CoA) -> CoA + H+ + Tetradecenoate (n-C14:1)  (cytosol)

20. Fatty-acid-CoA ligase (hexadecanoate transport via vectoral Co-A coupling)
   ATP [cytosol] + CoA [cytosol] + H+ [periplasm] + Hexadecanoate (n-C16:0) [periplasm] -> AMP [cytosol] + H+ [cytosol] + Palmitoyl-CoA (n-C16:0CoA) [cytosol] + Diphosphate [cytosol]
   Genes: c_000000005333_30

21. Fatty-acid-CoA thioesterase (hexadecanoate), EC 3.1.2.2, 3.1.2.22
   H2O + Palmitoyl-CoA (n-C16:0CoA) -> CoA + H+ + Hexadecanoate (n-C16:0)  (cytosol)

22. Fatty-acid-CoA ligase (hexadecenoate transport via vectoral Co-A coupling)
   ATP [cytosol] + CoA [cytosol] + H+ [periplasm] + Hexadecenoate (n-C16:1) [periplasm] -> AMP [cytosol] + H+ [cytosol] + Hexadecenoyl-CoA (n-C16:1CoA) [cytosol] + Diphosphate [cytosol]
   Genes: c_000000005333_30

23. Fatty-acid-CoA thioesterase (hexadecenoate)
   H2O + Hexadecenoyl-CoA (n-C16:1CoA) -> CoA + H+ + Hexadecenoate (n-C16:1)  (cytosol)

24. Fatty-acid-CoA ligase (octadecanoate transport via vectoral Co-A coupling)
   ATP [cytosol] + CoA [cytosol] + H+ [periplasm] + Octadecanoate (n-C18:0) [periplasm] -> AMP [cytosol] + H+ [cytosol] + Diphosphate [cytosol] + Stearoyl-CoA (n-C18:0CoA) [cytosol]
   Genes: c_000000005333_30

25. Fatty-acid-CoA ligase (octadecenoate transport via vectoral Co-A coupling)
   ATP [cytosol] + CoA [cytosol] + H+ [periplasm] + Octadecenoate (n-C18:1) [periplasm] -> AMP [cytosol] + H+ [cytosol] + Octadecenoyl-CoA (n-C18:1CoA) [cytosol] + Diphosphate [cytosol]
   Genes: c_000000005333_30

26. Fatty-acid-CoA thioesterase (octadecenoate)
   H2O + Octadecenoyl-CoA (n-C18:1CoA) -> CoA + H+ + Octadecenoate (n-C18:1)  (cytosol)

27. Fatty-acid-CoA ligase (hexanoate transport via vectoral Co-A coupling)
   ATP [cytosol] + CoA [cytosol] + H+ [periplasm] + Hexanoate (n-C6:0) [periplasm] -> AMP [cytosol] + H+ [cytosol] + Hexanoyl-CoA (n-C6:0CoA) [cytosol] + Diphosphate [cytosol]
   Genes: c_000000005333_30

28. Fatty-acid-CoA ligase (octanoate transport via vectoral Co-A coupling)
   ATP [cytosol] + CoA [cytosol] + H+ [periplasm] + Octanoate (n-C8:0) [periplasm] -> AMP [cytosol] + H+ [cytosol] + Octanoyl-CoA (n-C8:0CoA) [cytosol] + Diphosphate [cytosol]
   Genes: c_000000005333_30

29. Glucosamine-1-phosphate N-acetyltransferase, EC 2.3.1.157, 2.3.1.4
   Acetyl-CoA + D-Glucosamine 1-phosphate -> N-Acetyl-D-glucosamine 1-phosphate + CoA + H+  (cytosol)
   Genes: c_000000005852_19 or c_000000007451_34

30. UDP-N-acetylglucosamine diphosphorylase, EC 2.7.7.23
   N-Acetyl-D-glucosamine 1-phosphate + H+ + UTP -> Diphosphate + UDP-N-acetyl-D-glucosamine  (cytosol)
   Genes: c_000000005852_19 or c_000000007451_34

31. UDP-N-acetylglucosamine 1-carboxyvinyltransferase, EC 2.5.1.7
   Phosphoenolpyruvate + UDP-N-acetyl-D-glucosamine -> Phosphate + UDP-N-acetyl-3-O-(1-carboxyvinyl)-D-glucosamine  (cytosol)
   Genes: c_000000005333_39

32. UDP-N-acetylenolpyruvoylglucosamine reductase, EC 1.3.1.98
   H+ + NADPH + UDP-N-acetyl-3-O-(1-carboxyvinyl)-D-glucosamine -> NADP+ + UDP-N-acetylmuramate  (cytosol)
   Genes: c_000000001749_85

33. UDP-N-acetylmuramoyl-L-alanine synthetase, EC 6.3.2.8
   L-Alanine + ATP + UDP-N-acetylmuramate -> ADP + H+ + Phosphate + UDP-N-acetylmuramoyl-L-alanine  (cytosol)
   Genes: c_000000001749_86

34. UDP-N-acetylmuramoyl-L-alanyl-D-glutamate synthetase, EC 6.3.2.9
   ATP + D-Glutamate + UDP-N-acetylmuramoyl-L-alanine -> ADP + H+ + Phosphate + UDP-N-acetylmuramoyl-L-alanyl-D-glutamate  (cytosol)
   Genes: c_000000001749_89

35. UDP-N-acetylmuramoyl-L-alanyl-D-glutamyl-meso-2,6-diaminopimelate synthetase, EC 6.3.2.13
   Meso-2,6-Diaminoheptanedioate + ATP + UDP-N-acetylmuramoyl-L-alanyl-D-glutamate -> ADP + H+ + Phosphate + UDP-N-acetylmuramoyl-L-alanyl-D-gamma-glutamyl-meso-2,6-diaminopimelate  (cytosol)
   Genes: c_000000006513_12

36. UTP-glucose-1-phosphate uridylyltransferase (irreversible), EC 2.7.7.64, 2.7.7.9
   D-Glucose 1-phosphate + H+ + UTP -> Diphosphate + UDPglucose  (cytosol)
   Genes: c_000000001749_57

37. Glutamine-fructose-6-phosphate transaminase, EC 2.6.1.16
   D-Fructose 6-phosphate + L-Glutamine -> D-Glucosamine 6-phosphate + L-Glutamate  (cytosol)
   Genes: c_000000047390_8

38. Phosphoglucosamine mutase, EC 5.4.2.10
   D-Glucosamine 1-phosphate <-> D-Glucosamine 6-phosphate  (cytosol)
   Genes: c_000000007451_35

39. Undecaprenyl-diphosphatase
   H2O + Undecaprenyl diphosphate -> H+ + Phosphate + Undecaprenyl phosphate  (cytosol)
   Genes: c_000000113744_6

40. Undecaprenyl-diphosphatase (periplasm)
   H2O + Undecaprenyl diphosphate -> H+ + Phosphate + Undecaprenyl phosphate  (extracellular space)
   Genes: c_000000113744_6

41. GDP-mannose phyrophosphatase, EC 3.6.1.-, 3.6.1.21
   GDP-D-mannose + H2O -> GMP + 2 H+ + D-Mannose 1-phosphate  (cytosol)

42. Mannose-1-phosphate guanylyltransferase (GDP), EC 2.7.7.22
   GDP + H+ + D-Mannose 1-phosphate -> GDP-D-mannose + Phosphate  (cytosol)
   Genes: c_000000002768_13 or c_000000004018_45

Boundary reactions, extracellular space, leaves the system: Undecaprenyl phosphate.

Subsystem: Cell Envelope Biosynthesis